Galactose metabolism in an organism or community that the file does not name
Subsystem of MegaModel for ASV00155 from 3 GCFs (ModelSEED/ProjectNotebooks), a genome-scale metabolic model of an organism or community that the file does not name. It holds 4 reactions and 6 genes.
The model file names no subsystems; reactions are grouped by the subsystem or pathway that their identifiers have in BiGG, VMH, KEGG or MetaCyc, so a group may be only a fragment of its pathway.

1. UTP-Glucose-1-Phosphate Uridylyltransferase (GALU), EC 2.7.7.9
   D-Glucose 1-phosphate + H+ + UTP <-> UDPglucose + Diphosphate  (cytosol)
   Genes: AW18_RS01240
   MetaNetX MNXR69105

2. Raffinose galactohydrolase (RAFGH), EC 3.2.1.22
   H2O + Raffinose -> D-Galactose + Sucrose  (cytosol)
   Genes: AW18_RS01840 or AW18_RS03760 or AW18_RS04395
   MetaNetX MNXR32322

3. Galactokinase (GALK), EC 2.7.1.6
   D-Galactose + ATP -> D-galactopyranose 1-phosphate + ADP + H+  (cytosol)
   Genes: AW18_RS00180
   MetaNetX MNXR32659

4. Galactose-1-Phosphate Uridylyltransferase (GALT), EC 2.7.7.10, 2.7.7.64
   D-galactopyranose 1-phosphate + H+ + UTP <-> UDP-D-galactose(2-) + Diphosphate  (cytosol)
   Genes: AW18_RS00175
   Rhea 14212; KEGG R00502; MetaNetX MNXR100014

Genes: AW18_RS00180, AW18_RS00175, AW18_RS01240, AW18_RS01840, AW18_RS03760, AW18_RS04395